One subsystem of KBase model GCF_000307165.1, a genome-scale metabolic model of Amphibacillus xylanus NBRC 15112: 12 reactions and 16 genes.
The model file names no subsystems; reactions are grouped by the subsystem or pathway that their identifiers have in BiGG, VMH, KEGG or MetaCyc, so a group may be only a fragment of its pathway.

1. N-Acetyl-D-glucosamine-6-phosphate amidohydrolase, EC 3.5.1.25
   H2O + N-Acetyl-D-glucosamine 6-phosphate <=> Acetate + D-Glucosamine phosphate  (cytosol)
   Genes: AXY_RS10830

2. D-glucosamine-6-phosphate aminohydrolase (ketol isomerizing), EC 3.5.99.6
   H2O + D-Glucosamine phosphate => NH3 + D-fructose-6-phosphate  (cytosol)
   Genes: AXY_RS10835

3. D-Glucosamine 1-phosphate 1,6-phosphomutase, EC 5.4.2.10
   D-Glucosamine1-phosphate <=> D-Glucosamine phosphate  (cytosol)
   Genes: AXY_RS01320

4. UDP-N-acetylmuramate:NADP+ oxidoreductase, EC 1.1.1.158, 1.3.1.98
   NADP + UDP-MurNAc <=> NADPH + H+ + UDP-N-acetylglucosamine enolpyruvate  (cytosol)
   Genes: AXY_RS01690

5. Phosphoenolpyruvate:UDP-N-acetyl-D-glucosamine 1-carboxyvinyl-transferase, EC 2.5.1.7
   UDP-N-acetylglucosamine + Phosphoenolpyruvate <=> Phosphate + UDP-N-acetylglucosamine enolpyruvate  (cytosol)
   Genes: AXY_RS10445 and AXY_RS10355

6. Acetyl-CoA:D-glucosamine-1-phosphate N-acetyltransferase, EC 2.3.1.157
   Acetyl-CoA + D-Glucosamine1-phosphate => CoA + H+ + N-Acetyl-D-glucosamine1-phosphate  (cytosol)
   Genes: AXY_RS00265

7. UTP:N-acetyl-alpha-D-glucosamine-1-phosphate uridylyltransferase, EC 2.7.7.23
   UTP + N-Acetyl-D-glucosamine1-phosphate <=> PPi + UDP-N-acetylglucosamine  (cytosol)
   Genes: AXY_RS00265

8. UDP-N-acetyl-D-glucosamine 2-epimerase, EC 3.2.1.183, 5.1.3.14
   H2O + UDP-N-acetylglucosamine => UDP + N-Acetyl-D-mannosamine  (cytosol)
   Genes: AXY_RS10215 and AXY_RS11735

9. ATP:N-acyl-D-mannosamine 6-phosphotransferase, EC 2.7.1.60
   ATP + N-Acetyl-D-mannosamine <=> ADP + H+ + N-Acetylmannosamine 6-phosphate  (cytosol)
   Genes: AXY_RS10730 and AXY_RS01580

10. N-acetyl-D-glucosamine 2-epimerase, EC 2.7.1.59, 5.1.3.8
   N-Acetyl-D-glucosamine <=> N-Acetyl-D-mannosamine  (cytosol)
   Genes: AXY_RS11345 and AXY_RS10335

11. UDP-N-acetyl-D-glucosamine 4-epimerase, EC 5.1.3.2, 5.1.3.7
   UDP-N-acetylglucosamine <=> UDP-N-acetyl-D-galactosamine  (cytosol)
   Genes: AXY_RS10145 and AXY_RS10150 and AXY_RS10745

12. UDP-N-acetyl-D-glucosamine 2-epimerase, EC 5.1.3.14
   UDP-N-acetylglucosamine <=> UDP-N-acetyl-D-mannosamine  (cytosol)
   Genes: AXY_RS10215 and AXY_RS11735

Genes: AXY_RS10215, AXY_RS11735, AXY_RS10145, AXY_RS10150, AXY_RS10745, AXY_RS10830, AXY_RS10730, AXY_RS01580, AXY_RS10835, AXY_RS01690, AXY_RS10445, AXY_RS10355, AXY_RS00265, AXY_RS11345, AXY_RS10335, AXY_RS01320

Subsystem: Amino sugar and nucleotide sugar metabolism